Pantothenate and CoA biosynthesis in Spirosoma radiotolerans
Subsystem of KBase model GCF_000974425.1, a genome-scale metabolic model of Spirosoma radiotolerans. It holds 11 reactions and 10 genes.
The model file names no subsystems; reactions are grouped by the subsystem or pathway that their identifiers have in BiGG, VMH, KEGG or MetaCyc, so a group may be only a fragment of its pathway.

1. [Acyl-carrier-protein] 4'-pantetheine-phosphohydrolase, EC 3.1.4.14
   H2O + ACP <-> 2 H+ + Phosphopantetheine + apo-ACP  (cytosol)
   Genes: SD10_RS12845

2. ATP:pantetheine-4'-phosphate adenylyltransferase, EC 2.7.7.3
   ATP + Phosphopantetheine <-> PPi + Dephospho-CoA  (cytosol)
   Genes: SD10_RS14090

3. ATP:dephospho-CoA 3'-phosphotransferase, EC 2.7.1.24
   ATP + Dephospho-CoA -> ADP + CoA + H+  (cytosol)
   Genes: SD10_RS21675

4. ATP:pantothenate 4'-phosphotransferase, EC 2.7.1.33
   ATP + PAN <-> ADP + H+ + 4-phosphopantothenate  (cytosol)
   Genes: SD10_RS16675 and SD10_RS21380

5. (R)-4'-Phosphopantothenate:L-cysteine ligase, EC 6.3.2.5
   CTP + L-Cysteine + 4-phosphopantothenate -> PPi + CMP + 2 H+ + (R)-4'-Phosphopantothenoyl-L-cysteine  (cytosol)
   Genes: SD10_RS16635

6. N-[(R)-4'-Phosphopantothenoyl]-L-cysteine carboxy-lyase, EC 4.1.1.36
   H+ + (R)-4'-Phosphopantothenoyl-L-cysteine -> CO2 + Phosphopantetheine  (cytosol)
   Genes: SD10_RS16635

7. (R)-4'-Phosphopantothenate:L-cysteine ligase, EC 6.3.2.5, 6.3.2.51
   ATP + L-Cysteine + 4-phosphopantothenate -> PPi + AMP + 2 H+ + (R)-4'-Phosphopantothenoyl-L-cysteine  (cytosol)
   Genes: SD10_RS16635

8. (R)-Pantoate:NADP+ 2-oxidoreductase, EC 1.1.1.169
   NADP + Pantoate <-> NADPH + H+ + 2-Dehydropantoate  (cytosol)
   Genes: SD10_RS23360 or SD10_RS14625

9. 5,10-Methylenetetrahydrofolate:3-methyl-2-oxobutanoate hydroxymethyltransferase, EC 2.1.2.11
   H2O + 3-Methyl-2-oxobutanoate + 5-10-Methylenetetrahydrofolate <-> Tetrahydrofolate + 2-Dehydropantoate  (cytosol)
   Genes: SD10_RS23830

10. 2,3-Dihydroxy-3-methylbutanoate:NADP+ oxidoreductase (isomerizing), EC 1.1.1.86
   NADPH + H+ + ALCTT <-> NADP + 2,3-Dihydroxy-isovalerate  (cytosol)
   Genes: SD10_RS23360

11. 2,3-Dihydroxy-3-methylbutanoate hydro-lyase, EC 4.2.1.9
   2,3-Dihydroxy-isovalerate -> H2O + 3-Methyl-2-oxobutanoate  (cytosol)
   Genes: SD10_RS23345

Genes: SD10_RS16635, SD10_RS23345, SD10_RS21675, SD10_RS14090, SD10_RS12845, SD10_RS16675, SD10_RS21380, SD10_RS23360, SD10_RS14625, SD10_RS23830